One subsystem of SRR9274929.asm1 (Gibbons-Lab/2021_microbiome_course_data), a genome-scale metabolic model of an organism or community that the file does not name: 23 reactions and 27 genes.
The model file names no subsystems; reactions are grouped by the subsystem or pathway that their identifiers have in BiGG, VMH, KEGG or MetaCyc, so a group may be only a fragment of its pathway.

1. Aldehyde dehydrogenase  indole 3 acetaldehyde  NADP, EC 1.2.1.5
   H2O + Indole 3 acetaldehyde + NADP+ => 2 H+ + Indole 3 acetate + NADPH  (cytosol)
   Genes: k141_594_43

2. 3-deoxy-D-arabino-heptulosonate 7-phosphate synthetase, EC 2.5.1.54
   D-Erythrose 4-phosphate + H2O + Phosphoenolpyruvate => 2-Dehydro-3-deoxy-D-arabino-heptonate 7-phosphate + Phosphate  (cytosol)
   Genes: k141_1811_66 or k141_1811_67 or k141_910_1

3. 3-dehydroquinate synthase, EC 4.2.3.4
   2-Dehydro-3-deoxy-D-arabino-heptonate 7-phosphate => 3-Dehydroquinate + Phosphate  (cytosol)
   Genes: k141_2526_42

4. 3-dehydroquinate dehydratase, irreversible, EC 4.2.1.10
   3-Dehydroquinate => 3-Dehydroshikimate + H2O  (cytosol)
   Genes: k141_1354_2 or k141_2526_42 or k141_2526_43 or k141_692_14

5. Shikimate dehydrogenase, EC 1.1.1.25, 1.1.1.282
   3-Dehydroshikimate + H+ + NADPH <=> NADP+ + Shikimate  (cytosol)
   Genes: k141_1354_1 or k141_1512_74 or k141_2526_42

6. Shikimate kinase, EC 2.7.1.71
   ATP + Shikimate => ADP + H+ + Shikimate 5-phosphate  (cytosol)
   Genes: k141_2526_42

7. 3-phosphoshikimate 1-carboxyvinyltransferase, EC 2.5.1.19
   Phosphoenolpyruvate + Shikimate 5-phosphate <=> 5-O-(1-Carboxyvinyl)-3-phosphoshikimate + Phosphate  (cytosol)
   Genes: k141_2406_72 or k141_2526_42

8. Chorismate synthase, EC 4.2.3.5
   5-O-(1-Carboxyvinyl)-3-phosphoshikimate => Chorismate + Phosphate  (cytosol)
   Genes: k141_2526_41

9. Anthranilate synthase, EC 4.1.3.27
   Chorismate + L-Glutamine => Anthranilate + L-Glutamate + H+ + Pyruvate  (cytosol)
   Genes: k141_1195_35 or k141_460_9 or (k141_1195_35 and k141_460_9) or (k141_1413_6 and k141_460_9)

10. Anthranilate phosphoribosyltransferase, EC 2.4.2.18
   Anthranilate + 5-Phospho-alpha-D-ribose 1-diphosphate => Diphosphate + N-(5-Phospho-D-ribosyl)anthranilate  (cytosol)
   Genes: k141_1195_35 or k141_1413_6 or k141_460_9

11. Phosphoribosylanthranilate isomerase (irreversible), EC 5.3.1.24
   N-(5-Phospho-D-ribosyl)anthranilate => 1-(2-Carboxyphenylamino)-1-deoxy-D-ribulose 5-phosphate  (cytosol)
   Genes: k141_742_30

12. Indole-3-glycerol-phosphate synthase, EC 4.1.1.48
   1-(2-Carboxyphenylamino)-1-deoxy-D-ribulose 5-phosphate + H+ => C'-(3-Indolyl)-glycerol 3-phosphate + CO2 + H2O  (cytosol)
   Genes: k141_1025_23 or k141_1195_35

13. Tryptophan synthase (indoleglycerol phosphate), EC 4.2.1.20
   C'-(3-Indolyl)-glycerol 3-phosphate + L-Serine => Glyceraldehyde 3-phosphate + H2O + L-Tryptophan  (cytosol)
   Genes: k141_1025_22 or k141_1025_23 or (k141_1025_22 and k141_1025_23)

14. Tryptophan synthase (indoleglycerol phosphate), EC 4.1.2.8, 4.2.1.20
   C'-(3-Indolyl)-glycerol 3-phosphate => Glyceraldehyde 3-phosphate + Indole  (cytosol)
   Genes: k141_1025_22 or k141_1025_23 or (k141_1025_22 and k141_1025_23)

15. Tryptophan synthase (indole), EC 4.2.1.122, 4.2.1.20
   Indole + L-Serine => H2O + L-Tryptophan  (cytosol)
   Genes: k141_1025_23 or (k141_1025_22 and k141_1025_23)

16. Phenylalanine transaminase, EC 2.6.1.1, 2.6.1.5, 2.6.1.57, 2.6.1.9
   2-Oxoglutarate + L-Phenylalanine <=> L-Glutamate + Phenylpyruvate  (cytosol)
   Genes: k141_1025_65 or k141_1257_14 or k141_1512_66 or k141_603_5 or k141_692_51 or k141_917_5

17. Tyrosine transaminase, EC 2.6.1.1, 2.6.1.5, 2.6.1.57, 2.6.1.9
   2-Oxoglutarate + L-Tyrosine <=> 3-(4-Hydroxyphenyl)pyruvate + L-Glutamate  (cytosol)
   Genes: k141_1025_65 or k141_1257_14 or k141_1512_66 or k141_692_51 or k141_917_5

18. Tyrosine transaminase  irreversible, EC 2.6.1.1, 2.6.1.5, 2.6.1.57, 2.6.1.9
   3-(4-Hydroxyphenyl)pyruvate + L-Glutamate => 2-Oxoglutarate + L-Tyrosine  (cytosol)
   Genes: k141_603_5 or k141_692_51

19. Chorismate mutase, EC 5.4.99.5
   Chorismate => Prephenate  (cytosol)
   Genes: k141_1811_155

20. Prephenate dehydrogenase, EC 1.3.1.12
   NAD+ + Prephenate => 3-(4-Hydroxyphenyl)pyruvate + CO2 + NADH  (cytosol)
   Genes: k141_1413_45 or k141_1811_155

21. Prephenate dehydratase, EC 4.2.1.51, 4.2.1.91
   H+ + Prephenate => CO2 + H2O + Phenylpyruvate  (cytosol)
   Genes: k141_1413_46

22. Quinate dehydrogenase, EC 1.1.1.24, 1.1.1.282
   NAD+ + Quinate => 3-Dehydroquinate + H+ + NADH  (cytosol)
   Genes: k141_1354_1

23. Quinate dehydrogenase (NADP)
   NADP+ + Quinate => 3-Dehydroquinate + H+ + NADPH  (cytosol)
   Genes: k141_1354_1

Genes: k141_594_43, k141_1195_35, k141_1413_6, k141_460_9, k141_1811_155, k141_2526_41, k141_1811_66, k141_1811_67, k141_910_1, k141_2526_42, k141_1354_2, k141_2526_43, k141_692_14, k141_1025_23, k141_1025_65, k141_1257_14, k141_1512_66, k141_603_5, k141_692_51, k141_917_5, k141_1413_45, k141_1413_46, k141_742_30, k141_2406_72, k141_1354_1, k141_1512_74, k141_1025_22

Subsystem: Tyrosine, Tryptophan, and Phenylalanine Metabolism